AGORA 1.03 Prevotella intermedia ATCC 25611 = DSM 20706: Pentose phosphate pathway
Organism: Prevotella intermedia ATCC 25611 = DSM 20706
10 reactions and 11 genes.

reaction | equation | compartment | EC | gene rule | PMID
2-Deoxy-D-ribose-5-phosphate acetaldehyde-lyase | 2-deoxy-D-ribose 5-phosphate(2-) <-> acetaldehyde + Glyceraldehyde 3-phosphate | cytosol | - | g.207239.CDS.1132 | -
Transaldolase | Glyceraldehyde 3-phosphate + Sedoheptulose 7-phosphate <-> D-Erythrose 4-phosphate + D-Fructose 6-phosphate | cytosol | 2.2.1.2 | - | -
Sedoheptulose 1,7-bisphosphate D-glyceraldehyde-3-phosphate-lyase | Sedoheptulose 1,7-bisphosphate <-> Dihydroxyacetone phosphate + D-Erythrose 4-phosphate | cytosol | 4.1.2, 4.1.2.13 | g.207239.CDS.1654 | -
Transketolase | D-Erythrose 4-phosphate + D-xylulose 5-phosphate(2-) <-> D-Fructose 6-phosphate + Glyceraldehyde 3-phosphate | cytosol | 2.2.1.1 | g.207239.CDS.188 | -
Transketolase | alpha-D-Ribose 5-phosphate + D-xylulose 5-phosphate(2-) <-> Glyceraldehyde 3-phosphate + Sedoheptulose 7-phosphate | cytosol | 2.2.1.1 | g.207239.CDS.188 | -
ATPSedoheptulose 7-phosphate 1-phosphotransferase | ATP + Sedoheptulose 7-phosphate -> ADP + H+ + Sedoheptulose 1,7-bisphosphate | cytosol | 2.7.1, 2.7.1.11 | g.207239.CDS.178 or (g.207239.CDS.1160 or g.207239.CDS.1416) | -
Phosphopentomutase | alpha-D-Ribose 1-phosphate <-> alpha-D-Ribose 5-phosphate | cytosol | 5.4.2, 5.4.2.2, 5.4.2.7 | g.207239.CDS.514 | -
Phosphoribosylpyrophosphate Synthetase | ATP + alpha-D-Ribose 5-phosphate <-> AMP + H+ + 5-Phospho-alpha-D-ribose 1-diphosphate | cytosol | 2.7.6.1 | g.207239.CDS.655 | -
Ribose-5-Phosphate Isomerase | alpha-D-Ribose 5-phosphate <-> D-ribulose 5-phosphate(2-) | cytosol | 5.3.1.6 | g.207239.CDS.69 | -
Ribulose 5-Phosphate 3-Epimerase | D-ribulose 5-phosphate(2-) <-> D-xylulose 5-phosphate(2-) | cytosol | 5.1.3.1 | g.207239.CDS.424 or g.207239.CDS.586 | -

Genes: g.207239.CDS.1132, g.207239.CDS.1654, g.207239.CDS.178, g.207239.CDS.1160, g.207239.CDS.1416, g.207239.CDS.514, g.207239.CDS.655, g.207239.CDS.424, g.207239.CDS.586, g.207239.CDS.69, g.207239.CDS.188